Reactions with no subsystem in Pseudarthrobacter sulfonivorans (part 2 of 2)
Subsystem of KBase model GCF_001484605.1, a genome-scale metabolic model of Pseudarthrobacter sulfonivorans. It holds 201 reactions and 234 genes.

reaction | equation | compartment | EC | gene rule | PMID
12-methyl-3-hydroxy-tetra-decanoyl-ACP hydro-lyase | 12-methyl-3-hydroxy-tetra-decanoyl-ACP => H2O + 12-methyl-trans-tetra-dec-2-enoyl-ACP | cytosol | 4.2.1.0 | - | -
12-methyl-trans-tetra-dec-2-enoyl-ACP:NADP+ oxidoreductase (A-specific) | NADPH + H+ + 12-methyl-trans-tetra-dec-2-enoyl-ACP => NADP + 12-methyl-tetra-decanoyl-ACP | cytosol | 1.3.1.0 | AU252_RS21835 | -
12-methyl-tetra-decanoyl-ACP:malonyl-[acyl-carrier-protein] C-acyltransferase (decarboxylating) | Malonyl-acyl-carrierprotein- + 12-methyl-tetra-decanoyl-ACP => CO2 + ACP + 14-methyl-3-oxo-hexa-decanoyl-ACP | cytosol | 2.3.1.0 | AU252_RS08675 and AU252_RS19470 and AU252_RS19460 | -
14-methyl-3-oxo-hexa-decanoyl-ACP:NADP+ oxidoreductase | NADPH + H+ + 14-methyl-3-oxo-hexa-decanoyl-ACP <=> NADP + 14-methyl-3-hydroxy-hexa-decanoyl-ACP | cytosol | 1.1.1.0 | AU252_RS00505 and AU252_RS01180 and AU252_RS00780 and AU252_RS20975 and AU252_RS01065 and AU252_RS19555 and AU252_RS00535 and AU252_RS08360 and AU252_RS12765 and AU252_RS12495 and AU252_RS10045 and AU252_RS05890 and AU252_RS14665 and AU252_RS00790 and AU252_RS20350 and AU252_RS01630 and AU252_RS00955 and AU252_RS21735 and AU252_RS01350 and AU252_RS21845 | -
14-methyl-3-hydroxy-hexa-decanoyl-ACP hydro-lyase | 14-methyl-3-hydroxy-hexa-decanoyl-ACP => H2O + 14-methyl-trans-hexa-dec-2-enoyl-ACP | cytosol | 4.2.1.0 | - | -
14-methyl-trans-hexa-dec-2-enoyl-ACP:NADP+ oxidoreductase (A-specific) | NADPH + H+ + 14-methyl-trans-hexa-dec-2-enoyl-ACP => NADP + 14-methyl-hexa-decanoyl-ACP | cytosol | 1.3.1.0 | AU252_RS21835 | -
anteisoheptadecanoyl-lipoteichoic acid synthesis (n=24), linked, N-acetylglucosamine substituted | 24 UDP-N-acetylglucosamine + Anteisoheptadecanoyllipoteichoic acid (n=24), linked, unsubstituted <=> 24 UDP + Anteisoheptadecanoyllipoteichoic acid (n=24), linked, N-acetyl-D-glucosamine | cytosol | 2.7.8.- | AU252_RS18695 | -
citrate hydroxymutase | Citrate <=> Isocitrate | cytosol | 4.2.1.3 | AU252_RS02190 | -
DNA replication | => DNA replication | cytosol | - | AU252_RS10305 and AU252_RS02265 and AU252_RS10325 and AU252_RS20280 and AU252_RS14550 and AU252_RS01810 and AU252_RS10525 and AU252_RS06625 and AU252_RS02455 and AU252_RS06080 and AU252_RS03755 and AU252_RS02705 and AU252_RS15465 and AU252_RS21250 and AU252_RS19325 and AU252_RS10330 and AU252_RS21055 and AU252_RS02300 and AU252_RS22475 and AU252_RS02710 and AU252_RS07385 and AU252_RS03585 and AU252_RS22200 and AU252_RS17395 and AU252_RS20745 | -
rxn12008 | Isopentenyldiphosphate + all-trans-Heptaprenyl diphosphate => PPi + H+ + Farnesylfarnesylgeraniol | cytosol | 2.5.1.- | AU252_RS07270 or AU252_RS15995 | -
(E)-octaprenyl-diphosphate:isopentenyl-diphosphate octaprenyltranstransferase | Isopentenyldiphosphate + Farnesylfarnesylgeraniol => PPi + H+ + Solanesyl diphosphate | cytosol | 2.5.1.-, 2.5.1.84, 2.5.1.85 | AU252_RS15995 | -
aminopeptidase | H2O + gly-asp-L <=> Glycine + L-Aspartate | cytosol | 3.4.13.18 | (AU252_RS11195 and AU252_RS02425 and AU252_RS16960 and AU252_RS19630) or AU252_RS02330 or (AU252_RS19915 and AU252_RS21795) | -
Gly-Phe aminopeptidase | H2O + Gly-Phe <=> Glycine + L-Phenylalanine | cytosol | 3.4.11.2 | (AU252_RS11195 and AU252_RS02425 and AU252_RS16960 and AU252_RS19630) or AU252_RS02330 or (AU252_RS19915 and AU252_RS21795) | -
aminopeptidase | H2O + L-alanylglycine <=> Glycine + L-Alanine | cytosol | 3.4.13.18 | (AU252_RS11195 and AU252_RS19630 and AU252_RS16960 and AU252_RS02425) or AU252_RS02330 or (AU252_RS19915 and AU252_RS21795) | -
Gly-Try aminopeptidase | H2O + Gly-Tyr <=> Glycine + L-Tyrosine | cytosol | 3.4.11.2 | (AU252_RS11195 and AU252_RS02425 and AU252_RS16960 and AU252_RS19630) or AU252_RS02330 or (AU252_RS19915 and AU252_RS21795) | -
aminopeptidase | H2O + Gly-Gln <=> Glycine + L-Glutamine | cytosol | 3.4.13.18 | (AU252_RS11195 and AU252_RS19630 and AU252_RS16960 and AU252_RS02425) or AU252_RS02330 or (AU252_RS19915 and AU252_RS21795) | -
Gly-Cys aminopeptidase | H2O + Gly-Cys <=> Glycine + L-Cysteine | cytosol | 3.4.11.2 | (AU252_RS11195 and AU252_RS19630 and AU252_RS16960 and AU252_RS02425) or AU252_RS02330 or (AU252_RS19915 and AU252_RS21795) | -
methionyl aminopeptidase | H2O + gly-glu-L <=> L-Glutamate + Glycine | cytosol | - | (AU252_RS11195 and AU252_RS02425 and AU252_RS16960 and AU252_RS19630) or AU252_RS02330 or (AU252_RS19915 and AU252_RS21795) | -
10-Formyltetrahydrofolate:L-glutamate ligase (ADP-forming) | ATP + L-Glutamate + 10-Formyltetrahydrofolate => ADP + Phosphate + H+ + 10-Formyl-THF-L-glutamate | cytosol | 6.3.2.12, 6.3.2.17 | AU252_RS19995 | -
methionyl aminopeptidase | H2O + ala-L-glu-L <=> L-Glutamate + L-Alanine | cytosol | - | (AU252_RS11195 and AU252_RS19630 and AU252_RS16960 and AU252_RS02425) or AU252_RS02330 or (AU252_RS19915 and AU252_RS21795) | -
4-Hydroxy-L-glutamate:2-oxoglutarate aminotransferase | 2-Oxoglutarate + 4-Hydroxy-L-glutamate <=> L-Glutamate + 4-Hydroxy-2-oxoglutarate | cytosol | 2.6.1.23 | AU252_RS05730 and AU252_RS04745 and AU252_RS16745 and AU252_RS17580 and AU252_RS13240 and AU252_RS19290 and AU252_RS07000 and AU252_RS20480 and AU252_RS03265 | -
gamma-glutamyltranspeptidase family protein | L-Glutamate + H+ + L-3-Cyanoalanine => H2O + CO2 + gamma-Glutamyl-3-aminopropiononitrile | cytosol | 2.3.2.2 | AU252_RS22220 | -
methionyl aminopeptidase | H2O + ala-L-Thr-L <=> L-Alanine + L-Threonine | cytosol | - | (AU252_RS11195 and AU252_RS02425 and AU252_RS16960 and AU252_RS19630) or AU252_RS02330 or (AU252_RS19915 and AU252_RS21795) | -
aminopeptidase | H2O + Ala-Gln <=> L-Alanine + L-Glutamine | cytosol | 3.4.13.18 | (AU252_RS11195 and AU252_RS02425 and AU252_RS16960 and AU252_RS19630) or AU252_RS02330 or (AU252_RS19915 and AU252_RS21795) | -
aminopeptidase | H2O + ala-L-asp-L <=> L-Alanine + L-Aspartate | cytosol | 3.4.13.18 | (AU252_RS11195 and AU252_RS02425 and AU252_RS16960 and AU252_RS19630) or AU252_RS02330 or (AU252_RS19915 and AU252_RS21795) | -
aminopeptidase | H2O + Ala-His <=> L-Alanine + L-Histidine | cytosol | 3.4.13.18 | (AU252_RS11195 and AU252_RS02425 and AU252_RS16960 and AU252_RS19630) or AU252_RS02330 or (AU252_RS19915 and AU252_RS21795) | -
methionyl aminopeptidase | H2O + H+ + met-L-ala-L <=> L-Alanine + L-Methionine | cytosol | - | (AU252_RS11195 and AU252_RS02425 and AU252_RS16960 and AU252_RS19630) or AU252_RS02330 or (AU252_RS19915 and AU252_RS21795) | -
aminopeptidase | H2O + Gly-Met <=> Glycine + L-Methionine | cytosol | 3.4.13.18 | (AU252_RS11195 and AU252_RS19630 and AU252_RS16960 and AU252_RS02425) or AU252_RS02330 or (AU252_RS19915 and AU252_RS21795) | -
Gly-Leu aminopeptidase | H2O + Gly-Leu <=> Glycine + L-Leucine | cytosol | 3.4.11.2 | (AU252_RS11195 and AU252_RS02425 and AU252_RS16960 and AU252_RS19630) or AU252_RS02330 or (AU252_RS19915 and AU252_RS21795) | -
methionyl aminopeptidase | H2O + gly-asn-L <=> Glycine + L-Asparagine | cytosol | - | (AU252_RS11195 and AU252_RS02425 and AU252_RS16960 and AU252_RS19630) or AU252_RS02330 or (AU252_RS19915 and AU252_RS21795) | -
14-methyl-trans-pentadec-2-enoyl-ACP:NADP+ oxidoreductase (A-specific) | NADPH + H+ + 14-methyl-trans-pentadec-2-enoyl-ACP => NADP + 14-methyl-pentadecanoyl-ACP | cytosol | 1.3.1.0 | AU252_RS21835 | -
10-methyl-trans-undec-2-enoyl-ACP:NADP+ oxidoreductase (A-specific) | NADPH + H+ + 10-methyl-trans-undec-2-enoyl-ACP => NADP + 10-methyl-undecanoyl-ACP | cytosol | 1.3.1.0 | AU252_RS21835 | -
10-methyl-undecanoyl-ACP:malonyl-[acyl-carrier-protein] C-acyltransferase (decarboxylating) | Malonyl-acyl-carrierprotein- + 10-methyl-undecanoyl-ACP => CO2 + ACP + 12-methyl-3-oxo-tridecanoyl-ACP | cytosol | 2.3.1.0 | AU252_RS08675 and AU252_RS19470 and AU252_RS19460 | -
12-methyl-3-oxo-tridecanoyl-ACP:NADP+ oxidoreductase | NADPH + H+ + 12-methyl-3-oxo-tridecanoyl-ACP <=> NADP + 12-methyl-3-hydroxy-tridecanoyl-ACP | cytosol | 1.1.1.0 | AU252_RS00505 and AU252_RS01180 and AU252_RS00780 and AU252_RS20975 and AU252_RS12495 and AU252_RS08360 and AU252_RS12765 and AU252_RS21845 and AU252_RS00535 and AU252_RS05890 and AU252_RS10045 and AU252_RS19555 and AU252_RS01350 and AU252_RS00790 and AU252_RS20350 and AU252_RS01630 and AU252_RS00955 and AU252_RS21735 and AU252_RS01065 and AU252_RS14665 | -
NAD kinase (dTTP) | NAD + TTP <=> NADP + H+ + dTDP | cytosol | 2.7.1.23 | AU252_RS02795 | -
palmitoyl-lipoteichoic acid synthesis (n=24), linked, N-acetylglucosamine substituted | 24 UDP-N-acetylglucosamine + Palmitoyllipoteichoic acid (n=24), linked, unsubstituted <=> 24 UDP + Palmitoyllipoteichoic acid (n=24), linked, N-acetyl-D-glucosamine | cytosol | 2.7.8.- | AU252_RS18695 | -
methionyl aminopeptidase | H2O + gly-pro-L => Glycine + L-Proline | cytosol | - | (AU252_RS11195 and AU252_RS02425 and AU252_RS16960 and AU252_RS19630) or AU252_RS02330 or (AU252_RS19915 and AU252_RS21795) | -
(S)-2-methylbutanoyl-CoA:oxygen 2,3-oxidoreductase | O2 + 2 2-Methylbutyryl-CoA => 2 H2O + 2 Tiglyl-CoA | cytosol | 1.3.99.2 | AU252_RS21670 or (AU252_RS00805 and AU252_RS01330 and AU252_RS11210 and AU252_RS01455 and AU252_RS00845) | -
FACOAL150(anteiso) | ATP + CoA + fa4 => PPi + AMP + fa4coa | cytosol | 6.2.1.3 | AU252_RS15325 and AU252_RS01435 and AU252_RS21895 and AU252_RS00750 and AU252_RS01520 and AU252_RS02625 and AU252_RS01265 and AU252_RS00755 and AU252_RS22610 and AU252_RS00800 and AU252_RS16370 and AU252_RS10060 | -
8-methyl-trans-non-2-enoyl-ACP:NADP+ oxidoreductase (A-specific) | NADPH + H+ + 8-methyl-trans-non-2-enoyl-ACP => NADP + 8-methyl-nonanoyl-ACP | cytosol | 1.3.1.0 | AU252_RS21835 | -
8-methyl-nonanoyl-ACP:malonyl-[acyl-carrier-protein] C-acyltransferase (decarboxylating) | Malonyl-acyl-carrierprotein- + 8-methyl-nonanoyl-ACP => CO2 + ACP + 10-methyl-3-oxo-undecanoyl-ACP | cytosol | 2.3.1.0 | AU252_RS08675 and AU252_RS19470 and AU252_RS19460 | -
10-methyl-3-oxo-undecanoyl-ACP:NADP+ oxidoreductase | NADPH + H+ + 10-methyl-3-oxo-undecanoyl-ACP <=> NADP + 10-methyl-3-hydroxy-undecanoyl-ACP | cytosol | 1.1.1.0 | AU252_RS00505 and AU252_RS01180 and AU252_RS00780 and AU252_RS20975 and AU252_RS01065 and AU252_RS12495 and AU252_RS19555 and AU252_RS00535 and AU252_RS12765 and AU252_RS08360 and AU252_RS10045 and AU252_RS05890 and AU252_RS14665 and AU252_RS00790 and AU252_RS20350 and AU252_RS01630 and AU252_RS00955 and AU252_RS21735 and AU252_RS01350 and AU252_RS21845 | -
6-methyl-trans-hept-2-enoyl-ACP:NADP+ oxidoreductase (A-specific) | NADPH + H+ + 6-methyl-trans-hept-2-enoyl-ACP => NADP + 6-methyl-heptanoyl-ACP | cytosol | 1.3.1.0 | AU252_RS21835 | -
6-methyl-heptanoyl-ACP:malonyl-[acyl-carrier-protein] C-acyltransferase (decarboxylating) | Malonyl-acyl-carrierprotein- + 6-methyl-heptanoyl-ACP => CO2 + ACP + 8-methyl-3-oxo-nonanoyl-ACP | cytosol | 2.3.1.0 | AU252_RS08675 and AU252_RS19470 and AU252_RS19460 | -
8-methyl-3-oxo-nonanoyl-ACP:NADP+ oxidoreductase | NADPH + H+ + 8-methyl-3-oxo-nonanoyl-ACP <=> NADP + 8-methyl-3-hydroxy-nonanoyl-ACP | cytosol | 1.1.1.0 | AU252_RS00505 and AU252_RS01180 and AU252_RS00780 and AU252_RS20975 and AU252_RS01065 and AU252_RS19555 and AU252_RS12495 and AU252_RS08360 and AU252_RS12765 and AU252_RS00535 and AU252_RS05890 and AU252_RS10045 and AU252_RS01350 and AU252_RS00790 and AU252_RS20350 and AU252_RS01630 and AU252_RS00955 and AU252_RS21735 and AU252_RS14665 and AU252_RS21845 | -
anteisopentadecanoyl-lipoteichoic acid synthesis (n=24), linked, N-acetylglucosamine substituted | 24 UDP-N-acetylglucosamine + Anteisopentadecanoyllipoteichoic acid (n=24), linked, unsubstituted <=> 24 UDP + Anteisopentadecanoyllipoteichoic acid (n=24), linked, N-acetyl-D-glucosamine | cytosol | 2.7.8.- | AU252_RS18695 | -
NCAIR synthetase and NCAIR mutase | ATP + H2CO3 + AIR => ADP + Phosphate + H+ + 5'-Phosphoribosyl-4-carboxy-5-aminoimidazole | cytosol | - | AU252_RS04180 and AU252_RS04185 | -
4-amino-5-hydroxymethyl-2-methylpyrimidine synthetase | H2O + AIR <=> 0.5 O2 + Phosphate + H+ + Glycolaldehyde + Toxopyrimidine | cytosol | - | AU252_RS19375 | -
Acetyl-CoA:carbon-dioxide ligase (ADP-forming) | Acetyl-CoA + Carboxybiotin-carboxyl-carrier protein => Malonyl-CoA + Holo-[carboxylase] | cytosol | 6.4.1.2 | AU252_RS03835 | -
guanylate kinase (GMP:dATP) | H+ + dATP + GMP <=> GDP + dADP | cytosol | - | AU252_RS21035 | -
RNA transcription | => RNA transcription | cytosol | - | AU252_RS19315 and AU252_RS03295 and AU252_RS02310 and AU252_RS19405 and AU252_RS16815 and AU252_RS18095 and AU252_RS10335 and AU252_RS10400 and AU252_RS16810 and AU252_RS17005 | -
alpha-N-arabinofuranosidase | 2 H2O + Arabinan => 3 L-Arabinose | cytosol | 3.2.1.55 | AU252_RS13145 | -
Ferrocytochrome-c:oxygen oxidoreductase | O2 + 4 H+ + 4 Cytochrome c2+ <=> 2 H2O + 4 Cytochrome c3+ | cytosol | 1.7.2.1, 1.9.3.1 | AU252_RS21375 or (AU252_RS21380 and AU252_RS04820 and AU252_RS20170) or (AU252_RS17335 and AU252_RS21415) | -
aldehyde dehydrogenase (aminoacetaldehyde, NAD) | H2O + NAD + Aminoacetaldehyde => NADH + Glycine + 2 H+ | cytosol | - | AU252_RS01045 and AU252_RS20610 and AU252_RS22680 and AU252_RS12795 and AU252_RS01160 and AU252_RS16200 and AU252_RS12555 and AU252_RS12650 and AU252_RS01465 and AU252_RS01140 and AU252_RS01555 | -
aminopeptidase | H2O + Ala-Leu => L-Alanine + L-Leucine | cytosol | 3.4.13.18 | (AU252_RS11195 and AU252_RS19630 and AU252_RS16960 and AU252_RS02425) or AU252_RS02330 or (AU252_RS19915 and AU252_RS21795) | -
FACOAL170(anteiso) | ATP + CoA + fa12 => PPi + AMP + fa12coa | cytosol | 6.2.1.3 | AU252_RS15325 and AU252_RS01435 and AU252_RS21895 and AU252_RS00750 and AU252_RS02625 and AU252_RS01520 and AU252_RS01265 and AU252_RS00755 and AU252_RS22610 and AU252_RS00800 and AU252_RS16370 and AU252_RS10060 | -
Protein biosynthesis | => Protein biosynthesis | cytosol | - | AU252_RS16910 and AU252_RS16895 and AU252_RS18640 and AU252_RS08820 and AU252_RS11320 and AU252_RS03715 and AU252_RS06560 and AU252_RS16870 and AU252_RS20885 and AU252_RS19180 and AU252_RS16890 and AU252_RS19970 and AU252_RS20030 and AU252_RS20855 and AU252_RS16880 and AU252_RS16875 and AU252_RS16925 and AU252_RS16785 and AU252_RS03710 and AU252_RS20750 and AU252_RS10530 and AU252_RS21255 and AU252_RS11330 and AU252_RS17010 and AU252_RS16825 and AU252_RS21805 and AU252_RS02015 and AU252_RS16930 and AU252_RS20025 and AU252_RS15090 and AU252_RS16855 and AU252_RS20845 and AU252_RS04500 and AU252_RS09015 and AU252_RS16900 and AU252_RS19310 and AU252_RS16860 and AU252_RS19410 and AU252_RS03005 and AU252_RS20900 and AU252_RS16935 and AU252_RS19390 and AU252_RS19990 and AU252_RS21115 and AU252_RS10535 and AU252_RS16770 and AU252_RS10520 and AU252_RS03720 and AU252_RS16885 and AU252_RS03520 and AU252_RS16995 and AU252_RS16865 and AU252_RS16945 and AU252_RS16820 and AU252_RS17150 and AU252_RS16990 and AU252_RS02940 and AU252_RS02935 and AU252_RS16915 and AU252_RS16920 and AU252_RS17000 and AU252_RS02835 and AU252_RS03230 and AU252_RS16905 and AU252_RS19140 and AU252_RS16850 and AU252_RS08950 and AU252_RS17145 and AU252_RS16940 and AU252_RS11325 and AU252_RS03000 and AU252_RS16790 | -
Octodecanoyl-ACP:NADP+ oxidoreductase (A-specific) | NADPH + H+ + trans-Octodec-2-enoyl-ACP => NADP + Octodecanoyl-ACP | cytosol | 1.3.1.0 | AU252_RS21835 | -
4-methyl-trans-pent-2-enoyl-ACP:NADP+ oxidoreductase (A-specific) | NADPH + H+ + 4-methyl-trans-pent-2-enoyl-ACP => NADP + 4-methyl-pentanoyl-ACP | cytosol | 1.3.1.0 | AU252_RS21835 | -
4-methyl-pentanoyl-ACP:malonyl-[acyl-carrier-protein] C-acyltransferase (decarboxylating) | Malonyl-acyl-carrierprotein- + 4-methyl-pentanoyl-ACP => CO2 + ACP + 6-methyl-3-oxo-heptanoyl-ACP | cytosol | 2.3.1.0 | AU252_RS08675 and AU252_RS19470 and AU252_RS19460 | -
6-methyl-3-oxo-heptanoyl-ACP:NADP+ oxidoreductase | NADPH + H+ + 6-methyl-3-oxo-heptanoyl-ACP <=> NADP + 6-methyl-3-hydroxy-heptanoyl-ACP | cytosol | 1.1.1.0 | AU252_RS00505 and AU252_RS01180 and AU252_RS00780 and AU252_RS20975 and AU252_RS19555 and AU252_RS12495 and AU252_RS08360 and AU252_RS12765 and AU252_RS21845 and AU252_RS05890 and AU252_RS00535 and AU252_RS10045 and AU252_RS01350 and AU252_RS00790 and AU252_RS20350 and AU252_RS01630 and AU252_RS00955 and AU252_RS21735 and AU252_RS01065 and AU252_RS14665 | -
12-methyl-trans-tridec-2-enoyl-ACP:NADP+ oxidoreductase (A-specific) | NADPH + H+ + 12-methyl-trans-tridec-2-enoyl-ACP => NADP + 12-methyl-tridecanoyl-ACP | cytosol | 1.3.1.0 | AU252_RS21835 | -
12-methyl-tridecanoyl-ACP:malonyl-[acyl-carrier-protein] C-acyltransferase (decarboxylating) | Malonyl-acyl-carrierprotein- + 12-methyl-tridecanoyl-ACP => CO2 + ACP + 14-methyl-3-oxo-pentadecanoyl-ACP | cytosol | 2.3.1.0 | AU252_RS08675 and AU252_RS19470 and AU252_RS19460 | -
14-methyl-3-oxo-pentadecanoyl-ACP:NADP+ oxidoreductase | NADPH + H+ + 14-methyl-3-oxo-pentadecanoyl-ACP <=> NADP + 14-methyl-3-hydroxy-pentadecanoyl-ACP | cytosol | 1.1.1.0 | AU252_RS00505 and AU252_RS01180 and AU252_RS00780 and AU252_RS20975 and AU252_RS01065 and AU252_RS12495 and AU252_RS00535 and AU252_RS12765 and AU252_RS08360 and AU252_RS19555 and AU252_RS10045 and AU252_RS05890 and AU252_RS14665 and AU252_RS00790 and AU252_RS20350 and AU252_RS01630 and AU252_RS00955 and AU252_RS21735 and AU252_RS01350 and AU252_RS21845 | -
acyl-CoA dehydrogenase (decanoyl-CoA) | NADH + H+ + (2E)-Decenoyl-CoA => NAD + Decanoyl-CoA | cytosol | - | AU252_RS21670 | -
2-Acetolactate methylmutase | ALCTT <=> 2-Oxo-3-hydroxyisovalerate | cytosol | 5.4.99.3 | AU252_RS19120 | -
3-Oxooctodecanoyl-ACP:malonyl-[acyl-carrier-protein] C-acyltransferase (decarboxylating) | hexadecanoyl-acp + Malonyl-acyl-carrierprotein- => CO2 + ACP + 3-Oxooctodecanoyl-ACP | cytosol | 2.3.1.0 | AU252_RS08675 and AU252_RS19470 and AU252_RS19460 | -
3-Hydroxyoctodecanoyl-ACP:NADP+ oxidoreductase | NADPH + H+ + 3-Oxooctodecanoyl-ACP <=> NADP + 3-Hydroxyoctodecanoyl-ACP | cytosol | 1.1.1.0 | AU252_RS00505 and AU252_RS01180 and AU252_RS00780 and AU252_RS20975 and AU252_RS01065 and AU252_RS19555 and AU252_RS00535 and AU252_RS08360 and AU252_RS12765 and AU252_RS12495 and AU252_RS10045 and AU252_RS05890 and AU252_RS14665 and AU252_RS00790 and AU252_RS20350 and AU252_RS01630 and AU252_RS00955 and AU252_RS21735 and AU252_RS01350 and AU252_RS21845 | -
isopentadecanoyl-lipoteichoic acid synthesis (n=24), linked, N-acetylglucosamine substituted | 24 UDP-N-acetylglucosamine + Isopentadecanoyllipoteichoic acid (n=24), linked, unsubstituted <=> 24 UDP + Isopentadecanoyllipoteichoic acid (n=24), linked, N-acetyl-D-glucosamine | cytosol | 2.7.8.- | AU252_RS18695 | -
rxn04132 | H2O + 5-Hydroxyisourate => CO2 + H+ + (R)-Allantoin | cytosol | - | - | -
D-mannose-6-phosphate aldose-ketose-isomerase | D-mannose-6-phosphate <=> D-fructose-6-phosphate | cytosol | 5.3.1.8 | AU252_RS04195 and AU252_RS12735 | -
ATP:D-fructose 6-phosphotransferase | ATP + D-Fructose <=> ADP + H+ + D-fructose-6-phosphate | cytosol | 2.7.1.1, 2.7.1.4 | AU252_RS09170 and AU252_RS08575 | -
D-glucose-6-phosphate aldose-ketose-isomerase | D-glucose-6-phosphate <=> D-fructose-6-phosphate | cytosol | 5.3.1.9 | AU252_RS21970 | -
ATP:5-dehydro-2-deoxy-D-gluconate 6-phosphotransferase | ATP + DKH <=> ADP + H+ + DKHP | cytosol | - | AU252_RS05915 and AU252_RS06020 | -
sulphite reductase | 3 H2O + H2S + 3 Oxidizedferredoxin <=> 6 H+ + Sulfite + 3 Reducedferredoxin | cytosol | 1.8.7.1 | AU252_RS16020 | -
isoheptadecanoyl-lipoteichoic acid synthesis (n=24), linked, N-acetylglucosamine substituted | 24 UDP-N-acetylglucosamine + Isoheptadecanoyllipoteichoic acid (n=24), linked, unsubstituted <=> 24 UDP + Isoheptadecanoyllipoteichoic acid (n=24), linked, N-acetyl-D-glucosamine | cytosol | 2.7.8.- | AU252_RS18695 | -
FACOAL140(ISO) | ATP + CoA + fa1 => PPi + AMP + fa1coa | cytosol | 6.2.1.3 | AU252_RS15325 and AU252_RS01435 and AU252_RS21895 and AU252_RS00750 and AU252_RS01520 and AU252_RS02625 and AU252_RS01265 and AU252_RS00755 and AU252_RS22610 and AU252_RS00800 and AU252_RS16370 and AU252_RS10060 | -
beta-glucosidase (methyl-alpha-D-glucoside) | H2O + alpha-Methyl-D-glucoside <=> D-Glucose + Methanol | cytosol | 3.2.1.21 | AU252_RS00470 and AU252_RS16845 and AU252_RS01675 and AU252_RS14265 | -
D-glucose aldose-ketose-isomerase | D-Glucose <=> D-Fructose | cytosol | 5.3.1.5 | AU252_RS22390 | -
beta-glucosidase | H2O + beta-Methylglucoside <=> D-Glucose + Methanol | cytosol | 3.2.1.21 | AU252_RS00470 and AU252_RS16845 and AU252_RS01675 and AU252_RS14265 | -
Glycerone phosphate phosphohydrolase (alkaline optimum) | H2O + Glycerone-phosphate => Phosphate + Glycerone | cytosol | 3.1.3.1, 3.1.3.2 | AU252_RS20075 and AU252_RS22805 | -
FACOAL170(ISO) | ATP + CoA + fa11 => PPi + AMP + fa11coa | cytosol | 6.2.1.3 | AU252_RS15325 and AU252_RS01435 and AU252_RS21895 and AU252_RS00750 and AU252_RS02625 and AU252_RS01520 and AU252_RS01265 and AU252_RS00755 and AU252_RS22610 and AU252_RS00800 and AU252_RS16370 and AU252_RS10060 | -
stearoyl-lipoteichoic acid synthesis (n=24), linked, N-acetylglucosamine substituted | 24 UDP-N-acetylglucosamine + Stearoyllipoteichoic acid (n=24), linked, unsubstituted <=> 24 UDP + Stearoyllipoteichoic acid (n=24), linked, N-acetyl-D-glucosamine | cytosol | 2.7.8.- | AU252_RS18695 | -
FACOAL150(ISO) | ATP + CoA + fa3 => PPi + AMP + fa3coa | cytosol | 6.2.1.3 | AU252_RS15325 and AU252_RS01435 and AU252_RS00750 and AU252_RS21895 and AU252_RS02625 and AU252_RS01520 and AU252_RS01265 and AU252_RS00755 and AU252_RS22610 and AU252_RS00800 and AU252_RS16370 and AU252_RS10060 | -
Dihydrolipoamide:NAD+ oxidoreductase | NAD + Dihydrolipoamide <=> NADH + H+ + Lipoamide | cytosol | 1.8.1.4 | AU252_RS02335 or AU252_RS03920 | -
isohexadecanoyl-lipoteichoic acid synthesis (n=24), linked, N-acetylglucosamine substituted | 24 UDP-N-acetylglucosamine + Isohexadecanoyllipoteichoic acid (n=24), linked, unsubstituted <=> 24 UDP + Isohexadecanoyllipoteichoic acid (n=24), linked, N-acetyl-D-glucosamine | cytosol | 2.7.8.- | AU252_RS18695 | -
6-phospho-beta-D-glucosyl-(1->4)-D-glucose 6-phosphoglucohydrolase | H2O + cellobiose 6-phoshate => D-Glucose + D-glucose-6-phosphate | cytosol | 3.2.1.86 | AU252_RS17260 | -
1,4-alpha-glucan-branching enzyme | Phosphate + Glycogen <=> Glucose-1-phosphate + glycogen(n-1) | cytosol | - | AU252_RS06535 | -
acyl-CoA dehydrogenase (dodecanoyl-CoA) | NADH + H+ + (2E)-Dodecenoyl-CoA => NAD + Lauroyl-CoA | cytosol | - | AU252_RS21670 | -
rxn04133 | H2O + 5-Hydroxyisourate => CO2 + H+ + Allantoin | cytosol | - | - | -
Allantoin amidohydrolase | H2O + Allantoin <=> Allantoate | cytosol | 3.5.2.5 | AU252_RS13560 | -
Acetamide amidohydrolase | H2O + Acetamide => NH3 + Acetate | cytosol | 3.5.1.4 | AU252_RS13110 | -
myristoyl-lipoteichoic acid synthesis (n=24), linked, N-acetylglucosamine substituted | 24 UDP-N-acetylglucosamine + Myristoyllipoteichoic acid (n=24), linked, unsubstituted <=> 24 UDP + Myristoyllipoteichoic acid (n=24), linked, N-acetyl-D-glucosamine | cytosol | 2.7.8.- | AU252_RS18695 | -
2-Methylpropanoyl-CoA:oxygen 2,3-oxidoreductase | O2 + 2 Isobutyryl-CoA => 2 H2O + 2 Methacrylyl-CoA | cytosol | 1.3.99.2 | AU252_RS00805 and AU252_RS01330 and AU252_RS11210 and AU252_RS01455 and AU252_RS00845 | -
isotetradecanoyl-lipoteichoic acid synthesis (n=24), linked, N-acetylglucosamine substituted | 24 UDP-N-acetylglucosamine + Isotetradecanoyllipoteichoic acid (n=24), linked, unsubstituted <=> 24 UDP + Isotetradecanoyllipoteichoic acid (n=24), linked, N-acetyl-D-glucosamine | cytosol | 2.7.8.- | AU252_RS18695 | -
palmitoyl-1-acylglycerol-3-phosphate O-acyltransferase | Palmitoyl-CoA + 1-hexadecanoyl-sn-glycerol 3-phosphate => CoA + 1,2-dihexadecanoyl-sn-glycerol 3-phosphate | cytosol | 2.3.1.51 | AU252_RS22040 and AU252_RS02600 and AU252_RS02685 and AU252_RS19240 | -
S-Adenosyl-L-methionine hydrolase | H+ + 5-Methylthioadenosine + L-Homoserine => H2O + S-Adenosyl-L-methionine | cytosol | 3.3.1.2 | - | -
Methyltransferase | S-Adenosyl-L-methionine + Tetrahydropteroyltri-L-glutamate => S-Adenosyl-homocysteine + H+ + 5-Methyltetrahydropteroyltri-L-glutamate | cytosol | 2.1.1.- | AU252_RS20200 | -
2-octaprenyl-6-methoxyphenol hydroxylase | O2 + 2-Octaprenyl-6-methoxyphenol => H2O + 2-Octaprenyl-6-methoxy-1,4-benzoquinone | cytosol | - | - | -
Adenosine 3',5'-bisphosphate 3'-phosphohydrolase | H2O + Adenosine 3-5-bisphosphate => Phosphate + AMP | cytosol | 3.1.3.7 | - | -
2-octaprenylphenol hydroxylase | O2 + 2 2-Octaprenylphenol => 2 2-Octaprenyl-6-hydroxyphenol | cytosol | - | - | -
peptide-methionine:thioredoxin-disulfide S-oxidoreductase | H2O + trdox + Peptide-L-methionine <=> trdrd + Peptide-L-methionine (R)-S-oxide | cytosol | 1.8.4.12 | AU252_RS02095 | -
hydrogen peroxide reductase (thioredoxin) | H2O2 + trdrd => 2 H2O + trdox | cytosol | 1.11.1.- | AU252_RS16360 and AU252_RS10375 | -
2-Acetolactate pyruvate-lyase (carboxylating) | TPP + ALCTT <=> Pyruvate + 2-Hydroxyethyl-ThPP | cytosol | 2.2.1.6 | AU252_RS19115 and AU252_RS19110 | -
3-deoxy-D-manno-octulosonate D-arabinose-lyase (pyruvate-forming) | Pyruvate + D-Arabinose => KDO | cytosol | 4.1.2.23 | - | -
(S)-2-Aceto-2-hydroxybutanoate pyruvate-lyase (carboxylating) | 2-Oxobutyrate + 2-Hydroxyethyl-ThPP <=> TPP + 2-Aceto-2-hydroxybutanoate | cytosol | 2.2.1.6 | AU252_RS19115 and AU252_RS19110 | -